One subsystem of SRR9220470.asm1 (Gibbons-Lab/2021_microbiome_course_data), a genome-scale metabolic model of an organism or community that the file does not name: 7 reactions and 1 gene.
The model file names no subsystems; reactions are grouped by the subsystem or pathway that their identifiers have in BiGG, VMH, KEGG or MetaCyc, so a group may be only a fragment of its pathway.

reaction | equation | compartment | EC | gene rule | PMID
Levulinate CoA ligase | 4 Oxopentanoate + ATP + CoA -> 4 Oxopentanoyl CoA + AMP + Diphosphate | cytosol | - | - | -
4 Oxopentanoyl CoA 4 dehydrogenase (NAD) | 4 Oxopentanoyl CoA + H+ + NADH -> 4 Hydroxypentanoyl CoA + NAD+ | cytosol | - | k141_2_188 | -
4 Hydroxypentanoyl CoA kinase | 4 Hydroxypentanoyl CoA + ATP -> 4 Phosphooxypentanoyl CoA + ADP + H+ | cytosol | - | - | -
4 (Phosphooxy pentanoyl CoA mutase | 4 Phosphooxypentanoyl CoA -> 3 Pentenoyl CoA + Phosphate | cytosol | - | - | -
4 (Phosphooxy pentanoyl CoA mutase | 3 Pentenoyl CoA <-> 2 Pentenoyl CoA | cytosol | - | - | -
4 (Phosphooxy pentanoyl CoA mutase | 2 Pentenoyl CoA + H2O -> 3-Hydroxypentoyl-CoA | cytosol | - | - | -
4 Oxopentanoyl CoA 4 dehydrogenase (NADP) | 4 Oxopentanoyl CoA + H+ + NADPH -> 4 Hydroxypentanoyl CoA + NADP+ | cytosol | - | k141_2_188 | -

Subsystem: Alternate Carbon, Levulinate Metabolism